Water-water cycle in an organism or community that the file does not name (part 14 of 17)
Subsystem of Model Exported from COBRA Toolbox (emilpaulitz/PCM), a genome-scale metabolic model of an organism or community that the file does not name. It holds 8 reactions and 67 genes.

- O2, oxygen + Reduced ferredoxin => Oxidized ferredoxin + Superoxide in the chloroplast. Mehler reaction, oxygen reduction from PSI (EC 1.97.1.12), encoded by (ATSah_0_CG10650 and ATSah_0_CG10680 and ATSah_0_1G17180 and ATSah_0_1G37070 and ATSah_0_1G37990 and ATSah_0_1G50100 and ATSah_0_2G46910 and ATSah_0_3G25290 and ATSah_0_4G13720 and ATSah_0_4G20600 and ATSah_0_4G37200 and ATSah_0_5G62160 and AtCg00510 and AtCg00630 and AtCg01060) or (ATSah_0_CG10640 and ATSah_0_CG10690 and ATSah_0_1G17180 and ATSah_0_1G37070 and ATSah_0_1G37990 and ATSah_0_1G50100 and ATSah_0_2G46910 and ATSah_0_3G25290 and ATSah_0_4G13720 and ATSah_0_4G20600 and ATSah_0_4G37200 and ATSah_0_5G62160 and AtCg00510 and AtCg00630 and AtCg01060) or (ATSah_0_CG10640 and ATSah_0_CG10650 and ATSah_0_1G17180 and ATSah_0_1G37070 and ATSah_0_1G37990 and ATSah_0_1G50100 and ATSah_0_2G46910 and ATSah_0_3G25290 and ATSah_0_4G13720 and ATSah_0_4G20600 and ATSah_0_4G37200 and ATSah_0_5G62160 and AtCg00510 and AtCg00630 and AtCg01060) or (ATSah_0_CG10590 and ATSah_0_CG10680 and ATSah_0_1G17180 and ATSah_0_1G37070 and ATSah_0_1G37990 and ATSah_0_1G50100 and ATSah_0_2G46910 and ATSah_0_3G25290 and ATSah_0_4G13720 and ATSah_0_4G20600 and ATSah_0_4G37200 and ATSah_0_5G62160 and AtCg00510 and AtCg00630 and AtCg01060) or (ATSah_0_CG10580 and ATSah_0_CG10690 and ATSah_0_1G17180 and ATSah_0_1G37070 and ATSah_0_1G37990 and ATSah_0_1G50100 and ATSah_0_2G46910 and ATSah_0_3G25290 and ATSah_0_4G13720 and ATSah_0_4G20600 and ATSah_0_4G37200 and ATSah_0_5G62160 and AtCg00510 and AtCg00630 and AtCg01060) or (ATSah_0_CG10590 and ATSah_0_CG10640 and ATSah_0_1G17180 and ATSah_0_1G37070 and ATSah_0_1G37990 and ATSah_0_1G50100 and ATSah_0_2G46910 and ATSah_0_3G25290 and ATSah_0_4G13720 and ATSah_0_4G20600 and ATSah_0_4G37200 and ATSah_0_5G62160 and AtCg00510 and AtCg00630 and AtCg01060) or (ATSah_0_CG10580 and ATSah_0_CG10650 and ATSah_0_1G17180 and ATSah_0_1G37070 and ATSah_0_1G37990 and ATSah_0_1G50100 and ATSah_0_2G46910 and ATSah_0_3G25290 and ATSah_0_4G13720 and ATSah_0_4G20600 and ATSah_0_4G37200 and ATSah_0_5G62160 and AtCg00510 and AtCg00630 and AtCg01060) or (ATSah_0_CG10510 and ATSah_0_CG10680 and ATSah_0_1G17180 and ATSah_0_1G37070 and ATSah_0_1G37990 and ATSah_0_1G50100 and ATSah_0_2G46910 and ATSah_0_3G25290 and ATSah_0_4G13720 and ATSah_0_4G20600 and ATSah_0_4G37200 and ATSah_0_5G62160 and AtCg00510 and AtCg00630 and AtCg01060) or (ATSah_0_CG10500 and ATSah_0_CG10690 and ATSah_0_1G17180 and ATSah_0_1G37070 and ATSah_0_1G37990 and ATSah_0_1G50100 and ATSah_0_2G46910 and ATSah_0_3G25290 and ATSah_0_4G13720 and ATSah_0_4G20600 and ATSah_0_4G37200 and ATSah_0_5G62160 and AtCg00510 and AtCg00630 and AtCg01060) or (ATSah_0_CG10580 and ATSah_0_CG10590 and ATSah_0_1G17180 and ATSah_0_1G37070 and ATSah_0_1G37990 and ATSah_0_1G50100 and ATSah_0_2G46910 and ATSah_0_3G25290 and ATSah_0_4G13720 and ATSah_0_4G20600 and ATSah_0_4G37200 and ATSah_0_5G62160 and AtCg00510 and AtCg00630 and AtCg01060) or (ATSah_0_CG10510 and ATSah_0_CG10640 and ATSah_0_1G17180 and ATSah_0_1G37070 and ATSah_0_1G37990 and ATSah_0_1G50100 and ATSah_0_2G46910 and ATSah_0_3G25290 and ATSah_0_4G13720 and ATSah_0_4G20600 and ATSah_0_4G37200 and ATSah_0_5G62160 and AtCg00510 and AtCg00630 and AtCg01060) or (ATSah_0_CG10500 and ATSah_0_CG10650 and ATSah_0_1G17180 and ATSah_0_1G37070 and ATSah_0_1G37990 and ATSah_0_1G50100 and ATSah_0_2G46910 and ATSah_0_3G25290 and ATSah_0_4G13720 and ATSah_0_4G20600 and ATSah_0_4G37200 and ATSah_0_5G62160 and AtCg00510 and AtCg00630 and AtCg01060) or (ATSah_0_CG10510 and ATSah_0_CG10580 and ATSah_0_1G17180 and ATSah_0_1G37070 and ATSah_0_1G37990 and ATSah_0_1G50100 and ATSah_0_2G46910 and ATSah_0_3G25290 and ATSah_0_4G13720 and ATSah_0_4G20600 and ATSah_0_4G37200 and ATSah_0_5G62160 and AtCg00510 and AtCg00630 and AtCg01060) or (ATSah_0_CG10500 and ATSah_0_CG10590 and ATSah_0_1G17180 and ATSah_0_1G37070 and ATSah_0_1G37990 and ATSah_0_1G50100 and ATSah_0_2G46910 and ATSah_0_3G25290 and ATSah_0_4G13720 and ATSah_0_4G20600 and ATSah_0_4G37200 and ATSah_0_5G62160 and AtCg00510 and AtCg00630 and AtCg01060) or (ATSah_0_CG10500 and ATSah_0_CG10510 and ATSah_0_1G17180 and ATSah_0_1G37070 and ATSah_0_1G37990 and ATSah_0_1G50100 and ATSah_0_2G46910 and ATSah_0_3G25290 and ATSah_0_4G13720 and ATSah_0_4G20600 and ATSah_0_4G37200 and ATSah_0_5G62160 and AtCg00510 and AtCg00630 and AtCg01060) or (ATSah_0_CG10220 and ATSah_0_CG10690 and ATSah_0_1G17180 and ATSah_0_1G37070 and ATSah_0_1G37990 and ATSah_0_1G50100 and ATSah_0_2G46910 and ATSah_0_3G25290 and ATSah_0_4G13720 and ATSah_0_4G20600 and ATSah_0_4G37200 and ATSah_0_5G62160 and AtCg00510 and AtCg00630 and AtCg01060) or (ATSah_0_CG10220 and ATSah_0_CG10650 and ATSah_0_1G17180 and ATSah_0_1G37070 and ATSah_0_1G37990 and ATSah_0_1G50100 and ATSah_0_2G46910 and ATSah_0_3G25290 and ATSah_0_4G13720 and ATSah_0_4G20600 and ATSah_0_4G37200 and ATSah_0_5G62160 and AtCg00510 and AtCg00630 and AtCg01060) or (ATSah_0_CG10220 and ATSah_0_CG10590 and ATSah_0_1G17180 and ATSah_0_1G37070 and ATSah_0_1G37990 and ATSah_0_1G50100 and ATSah_0_2G46910 and ATSah_0_3G25290 and ATSah_0_4G13720 and ATSah_0_4G20600 and ATSah_0_4G37200 and ATSah_0_5G62160 and AtCg00510 and AtCg00630 and AtCg01060) or (ATSah_0_CG10220 and ATSah_0_CG10510 and ATSah_0_1G17180 and ATSah_0_1G37070 and ATSah_0_1G37990 and ATSah_0_1G50100 and ATSah_0_2G46910 and ATSah_0_3G25290 and ATSah_0_4G13720 and ATSah_0_4G20600 and ATSah_0_4G37200 and ATSah_0_5G62160 and AtCg00510 and AtCg00630 and AtCg01060) or (ATSah_0_CG10680 and ATSah_0_CG10690 and ATSah_0_1G17180 and ATSah_0_1G37070 and ATSah_0_1G37990 and ATSah_0_1G47530 and ATSah_0_1G50100 and ATSah_0_2G46910 and ATSah_0_4G13720 and ATSah_0_4G20600 and ATSah_0_4G37200 and ATSah_0_5G62160 and AtCg00510 and AtCg00630 and AtCg01060) or (ATSah_0_CG10650 and ATSah_0_CG10680 and ATSah_0_1G17180 and ATSah_0_1G37070 and ATSah_0_1G37990 and ATSah_0_1G47530 and ATSah_0_1G50100 and ATSah_0_2G46910 and ATSah_0_4G13720 and ATSah_0_4G20600 and ATSah_0_4G37200 and ATSah_0_5G62160 and AtCg00510 and AtCg00630 and AtCg01060) or (ATSah_0_CG10640 and ATSah_0_CG10690 and ATSah_0_1G17180 and ATSah_0_1G37070 and ATSah_0_1G37990 and ATSah_0_1G47530 and ATSah_0_1G50100 and ATSah_0_2G46910 and ATSah_0_4G13720 and ATSah_0_4G20600 and ATSah_0_4G37200 and ATSah_0_5G62160 and AtCg00510 and AtCg00630 and AtCg01060) or (ATSah_0_CG10640 and ATSah_0_CG10650 and ATSah_0_1G17180 and ATSah_0_1G37070 and ATSah_0_1G37990 and ATSah_0_1G47530 and ATSah_0_1G50100 and ATSah_0_2G46910 and ATSah_0_4G13720 and ATSah_0_4G20600 and ATSah_0_4G37200 and ATSah_0_5G62160 and AtCg00510 and AtCg00630 and AtCg01060) or (ATSah_0_CG10590 and ATSah_0_CG10680 and ATSah_0_1G17180 and ATSah_0_1G37070 and ATSah_0_1G37990 and ATSah_0_1G47530 and ATSah_0_1G50100 and ATSah_0_2G46910 and ATSah_0_4G13720 and ATSah_0_4G20600 and ATSah_0_4G37200 and ATSah_0_5G62160 and AtCg00510 and AtCg00630 and AtCg01060) or (ATSah_0_CG10580 and ATSah_0_CG10690 and ATSah_0_1G17180 and ATSah_0_1G37070 and ATSah_0_1G37990 and ATSah_0_1G47530 and ATSah_0_1G50100 and ATSah_0_2G46910 and ATSah_0_4G13720 and ATSah_0_4G20600 and ATSah_0_4G37200 and ATSah_0_5G62160 and AtCg00510 and AtCg00630 and AtCg01060) or (ATSah_0_CG10590 and ATSah_0_CG10640 and ATSah_0_1G17180 and ATSah_0_1G37070 and ATSah_0_1G37990 and ATSah_0_1G47530 and ATSah_0_1G50100 and ATSah_0_2G46910 and ATSah_0_4G13720 and ATSah_0_4G20600 and ATSah_0_4G37200 and ATSah_0_5G62160 and AtCg00510 and AtCg00630 and AtCg01060) or (ATSah_0_CG10580 and ATSah_0_CG10650 and ATSah_0_1G17180 and ATSah_0_1G37070 and ATSah_0_1G37990 and ATSah_0_1G47530 and ATSah_0_1G50100 and ATSah_0_2G46910 and ATSah_0_4G13720 and ATSah_0_4G20600 and ATSah_0_4G37200 and ATSah_0_5G62160 and AtCg00510 and AtCg00630 and AtCg01060) or (ATSah_0_CG10510 and ATSah_0_CG10680 and ATSah_0_1G17180 and ATSah_0_1G37070 and ATSah_0_1G37990 and ATSah_0_1G47530 and ATSah_0_1G50100 and ATSah_0_2G46910 and ATSah_0_4G13720 and ATSah_0_4G20600 and ATSah_0_4G37200 and ATSah_0_5G62160 and AtCg00510 and AtCg00630 and AtCg01060) or (ATSah_0_CG10500 and ATSah_0_CG10690 and ATSah_0_1G17180 and ATSah_0_1G37070 and ATSah_0_1G37990 and ATSah_0_1G47530 and ATSah_0_1G50100 and ATSah_0_2G46910 and ATSah_0_4G13720 and ATSah_0_4G20600 and ATSah_0_4G37200 and ATSah_0_5G62160 and AtCg00510 and AtCg00630 and AtCg01060) or (ATSah_0_CG10580 and ATSah_0_CG10590 and ATSah_0_1G17180 and ATSah_0_1G37070 and ATSah_0_1G37990 and ATSah_0_1G47530 and ATSah_0_1G50100 and ATSah_0_2G46910 and ATSah_0_4G13720 and ATSah_0_4G20600 and ATSah_0_4G37200 and ATSah_0_5G62160 and AtCg00510 and AtCg00630 and AtCg01060) or (ATSah_0_CG10510 and ATSah_0_CG10640 and ATSah_0_1G17180 and ATSah_0_1G37070 and ATSah_0_1G37990 and ATSah_0_1G47530 and ATSah_0_1G50100 and ATSah_0_2G46910 and ATSah_0_4G13720 and ATSah_0_4G20600 and ATSah_0_4G37200 and ATSah_0_5G62160 and AtCg00510 and AtCg00630 and AtCg01060) or (ATSah_0_CG10500 and ATSah_0_CG10650 and ATSah_0_1G17180 and ATSah_0_1G37070 and ATSah_0_1G37990 and ATSah_0_1G47530 and ATSah_0_1G50100 and ATSah_0_2G46910 and ATSah_0_4G13720 and ATSah_0_4G20600 and ATSah_0_4G37200 and ATSah_0_5G62160 and AtCg00510 and AtCg00630 and AtCg01060) or (ATSah_0_CG10510 and ATSah_0_CG10580 and ATSah_0_1G17180 and ATSah_0_1G37070 and ATSah_0_1G37990 and ATSah_0_1G47530 and ATSah_0_1G50100 and ATSah_0_2G46910 and ATSah_0_4G13720 and ATSah_0_4G20600 and ATSah_0_4G37200 and ATSah_0_5G62160 and AtCg00510 and AtCg00630 and AtCg01060) or (ATSah_0_CG10500 and ATSah_0_CG10590 and ATSah_0_1G17180 and ATSah_0_1G37070 and ATSah_0_1G37990 and ATSah_0_1G47530 and ATSah_0_1G50100 and ATSah_0_2G46910 and ATSah_0_4G13720 and ATSah_0_4G20600 and ATSah_0_4G37200 and ATSah_0_5G62160 and AtCg00510 and AtCg00630 and AtCg01060) or (ATSah_0_CG10500 and ATSah_0_CG10510 and ATSah_0_1G17180 and ATSah_0_1G37070 and ATSah_0_1G37990 and ATSah_0_1G47530 and ATSah_0_1G50100 and ATSah_0_2G46910 and ATSah_0_4G13720 and ATSah_0_4G20600 and ATSah_0_4G37200 and ATSah_0_5G62160 and AtCg00510 and AtCg00630 and AtCg01060) or (ATSah_0_CG10220 and ATSah_0_CG10690 and ATSah_0_1G17180 and ATSah_0_1G37070 and ATSah_0_1G37990 and ATSah_0_1G47530 and ATSah_0_1G50100 and ATSah_0_2G46910 and ATSah_0_4G13720 and ATSah_0_4G20600 and ATSah_0_4G37200 and ATSah_0_5G62160 and AtCg00510 and AtCg00630 and AtCg01060) or (ATSah_0_CG10220 and ATSah_0_CG10650 and ATSah_0_1G17180 and ATSah_0_1G37070 and ATSah_0_1G37990 and ATSah_0_1G47530 and ATSah_0_1G50100 and ATSah_0_2G46910 and ATSah_0_4G13720 and ATSah_0_4G20600 and ATSah_0_4G37200 and ATSah_0_5G62160 and AtCg00510 and AtCg00630 and AtCg01060) or (ATSah_0_CG10220 and ATSah_0_CG10590 and ATSah_0_1G17180 and ATSah_0_1G37070 and ATSah_0_1G37990 and ATSah_0_1G47530 and ATSah_0_1G50100 and ATSah_0_2G46910 and ATSah_0_4G13720 and ATSah_0_4G20600 and ATSah_0_4G37200 and ATSah_0_5G62160 and AtCg00510 and AtCg00630 and AtCg01060) or (ATSah_0_CG10220 and ATSah_0_CG10510 and ATSah_0_1G17180 and ATSah_0_1G37070 and ATSah_0_1G37990 and ATSah_0_1G47530 and ATSah_0_1G50100 and ATSah_0_2G46910 and ATSah_0_4G13720 and ATSah_0_4G20600 and ATSah_0_4G37200 and ATSah_0_5G62160 and AtCg00510 and AtCg00630 and AtCg01060) or (ATSah_0_CG10680 and ATSah_0_CG10690 and ATSah_0_1G17180 and ATSah_0_1G37070 and ATSah_0_1G37990 and ATSah_0_1G50100 and ATSah_0_2G21460 and ATSah_0_2G46910 and ATSah_0_3G25290 and ATSah_0_4G13720 and ATSah_0_4G20600 and ATSah_0_5G62160 and AtCg00510 and AtCg00630 and AtCg01060) or (ATSah_0_CG10650 and ATSah_0_CG10680 and ATSah_0_1G17180 and ATSah_0_1G37070 and ATSah_0_1G37990 and ATSah_0_1G50100 and ATSah_0_2G21460 and ATSah_0_2G46910 and ATSah_0_3G25290 and ATSah_0_4G13720 and ATSah_0_4G20600 and ATSah_0_5G62160 and AtCg00510 and AtCg00630 and AtCg01060) or (ATSah_0_CG10640 and ATSah_0_CG10690 and ATSah_0_1G17180 and ATSah_0_1G37070 and ATSah_0_1G37990 and ATSah_0_1G50100 and ATSah_0_2G21460 and ATSah_0_2G46910 and ATSah_0_3G25290 and ATSah_0_4G13720 and ATSah_0_4G20600 and ATSah_0_5G62160 and AtCg00510 and AtCg00630 and AtCg01060) or (ATSah_0_CG10640 and ATSah_0_CG10650 and ATSah_0_1G17180 and ATSah_0_1G37070 and ATSah_0_1G37990 and ATSah_0_1G50100 and ATSah_0_2G21460 and ATSah_0_2G46910 and ATSah_0_3G25290 and ATSah_0_4G13720 and ATSah_0_4G20600 and ATSah_0_5G62160 and AtCg00510 and AtCg00630 and AtCg01060) or (ATSah_0_CG10590 and ATSah_0_CG10680 and ATSah_0_1G17180 and ATSah_0_1G37070 and ATSah_0_1G37990 and ATSah_0_1G50100 and ATSah_0_2G21460 and ATSah_0_2G46910 and ATSah_0_3G25290 and ATSah_0_4G13720 and ATSah_0_4G20600 and ATSah_0_5G62160 and AtCg00510 and AtCg00630 and AtCg01060) or (ATSah_0_CG10580 and ATSah_0_CG10690 and ATSah_0_1G17180 and ATSah_0_1G37070 and ATSah_0_1G37990 and ATSah_0_1G50100 and ATSah_0_2G21460 and ATSah_0_2G46910 and ATSah_0_3G25290 and ATSah_0_4G13720 and ATSah_0_4G20600 and ATSah_0_5G62160 and AtCg00510 and AtCg00630 and AtCg01060) or (ATSah_0_CG10590 and ATSah_0_CG10640 and ATSah_0_1G17180 and ATSah_0_1G37070 and ATSah_0_1G37990 and ATSah_0_1G50100 and ATSah_0_2G21460 and ATSah_0_2G46910 and ATSah_0_3G25290 and ATSah_0_4G13720 and ATSah_0_4G20600 and ATSah_0_5G62160 and AtCg00510 and AtCg00630 and AtCg01060) or (ATSah_0_CG10580 and ATSah_0_CG10650 and ATSah_0_1G17180 and ATSah_0_1G37070 and ATSah_0_1G37990 and ATSah_0_1G50100 and ATSah_0_2G21460 and ATSah_0_2G46910 and ATSah_0_3G25290 and ATSah_0_4G13720 and ATSah_0_4G20600 and ATSah_0_5G62160 and AtCg00510 and AtCg00630 and AtCg01060) or (ATSah_0_CG10510 and ATSah_0_CG10680 and ATSah_0_1G17180 and ATSah_0_1G37070 and ATSah_0_1G37990 and ATSah_0_1G50100 and ATSah_0_2G21460 and ATSah_0_2G46910 and ATSah_0_3G25290 and ATSah_0_4G13720 and ATSah_0_4G20600 and ATSah_0_5G62160 and AtCg00510 and AtCg00630 and AtCg01060) or (ATSah_0_CG10500 and ATSah_0_CG10690 and ATSah_0_1G17180 and ATSah_0_1G37070 and ATSah_0_1G37990 and ATSah_0_1G50100 and ATSah_0_2G21460 and ATSah_0_2G46910 and ATSah_0_3G25290 and ATSah_0_4G13720 and ATSah_0_4G20600 and ATSah_0_5G62160 and AtCg00510 and AtCg00630 and AtCg01060) or (ATSah_0_CG10580 and ATSah_0_CG10590 and ATSah_0_1G17180 and ATSah_0_1G37070 and ATSah_0_1G37990 and ATSah_0_1G50100 and ATSah_0_2G21460 and ATSah_0_2G46910 and ATSah_0_3G25290 and ATSah_0_4G13720 and ATSah_0_4G20600 and ATSah_0_5G62160 and AtCg00510 and AtCg00630 and AtCg01060) or (ATSah_0_CG10510 and ATSah_0_CG10640 and ATSah_0_1G17180 and ATSah_0_1G37070 and ATSah_0_1G37990 and ATSah_0_1G50100 and ATSah_0_2G21460 and ATSah_0_2G46910 and ATSah_0_3G25290 and ATSah_0_4G13720 and ATSah_0_4G20600 and ATSah_0_5G62160 and AtCg00510 and AtCg00630 and AtCg01060) or (ATSah_0_CG10500 and ATSah_0_CG10650 and ATSah_0_1G17180 and ATSah_0_1G37070 and ATSah_0_1G37990 and ATSah_0_1G50100 and ATSah_0_2G21460 and ATSah_0_2G46910 and ATSah_0_3G25290 and ATSah_0_4G13720 and ATSah_0_4G20600 and ATSah_0_5G62160 and AtCg00510 and AtCg00630 and AtCg01060) or (ATSah_0_CG10510 and ATSah_0_CG10580 and ATSah_0_1G17180 and ATSah_0_1G37070 and ATSah_0_1G37990 and ATSah_0_1G50100 and ATSah_0_2G21460 and ATSah_0_2G46910 and ATSah_0_3G25290 and ATSah_0_4G13720 and ATSah_0_4G20600 and ATSah_0_5G62160 and AtCg00510 and AtCg00630 and AtCg01060) or (ATSah_0_CG10500 and ATSah_0_CG10590 and ATSah_0_1G17180 and ATSah_0_1G37070 and ATSah_0_1G37990 and ATSah_0_1G50100 and ATSah_0_2G21460 and ATSah_0_2G46910 and ATSah_0_3G25290 and ATSah_0_4G13720 and ATSah_0_4G20600 and ATSah_0_5G62160 and AtCg00510 and AtCg00630 and AtCg01060) or (ATSah_0_CG10500 and ATSah_0_CG10510 and ATSah_0_1G17180 and ATSah_0_1G37070 and ATSah_0_1G37990 and ATSah_0_1G50100 and ATSah_0_2G21460 and ATSah_0_2G46910 and ATSah_0_3G25290 and ATSah_0_4G13720 and ATSah_0_4G20600 and ATSah_0_5G62160 and AtCg00510 and AtCg00630 and AtCg01060) or (ATSah_0_CG10220 and ATSah_0_CG10690 and ATSah_0_1G17180 and ATSah_0_1G37070 and ATSah_0_1G37990 and ATSah_0_1G50100 and ATSah_0_2G21460 and ATSah_0_2G46910 and ATSah_0_3G25290 and ATSah_0_4G13720 and ATSah_0_4G20600 and ATSah_0_5G62160 and AtCg00510 and AtCg00630 and AtCg01060) or (ATSah_0_CG10220 and ATSah_0_CG10650 and ATSah_0_1G17180 and ATSah_0_1G37070 and ATSah_0_1G37990 and ATSah_0_1G50100 and ATSah_0_2G21460 and ATSah_0_2G46910 and ATSah_0_3G25290 and ATSah_0_4G13720 and ATSah_0_4G20600 and ATSah_0_5G62160 and AtCg00510 and AtCg00630 and AtCg01060) or (ATSah_0_CG10220 and ATSah_0_CG10590 and ATSah_0_1G17180 and ATSah_0_1G37070 and ATSah_0_1G37990 and ATSah_0_1G50100 and ATSah_0_2G21460 and ATSah_0_2G46910 and ATSah_0_3G25290 and ATSah_0_4G13720 and ATSah_0_4G20600 and ATSah_0_5G62160 and AtCg00510 and AtCg00630 and AtCg01060) or (ATSah_0_CG10220 and ATSah_0_CG10510 and ATSah_0_1G17180 and ATSah_0_1G37070 and ATSah_0_1G37990 and ATSah_0_1G50100 and ATSah_0_2G21460 and ATSah_0_2G46910 and ATSah_0_3G25290 and ATSah_0_4G13720 and ATSah_0_4G20600 and ATSah_0_5G62160 and AtCg00510 and AtCg00630 and AtCg01060) or (ATSah_0_CG10680 and ATSah_0_CG10690 and ATSah_0_1G12040 and ATSah_0_1G17180 and ATSah_0_1G37070 and ATSah_0_1G37990 and ATSah_0_1G50100 and ATSah_0_2G46910 and ATSah_0_3G25290 and ATSah_0_4G20600 and ATSah_0_4G37200 and ATSah_0_5G62160 and AtCg00510 and AtCg00630 and AtCg01060) or (ATSah_0_CG10650 and ATSah_0_CG10680 and ATSah_0_1G12040 and ATSah_0_1G17180 and ATSah_0_1G37070 and ATSah_0_1G37990 and ATSah_0_1G50100 and ATSah_0_2G46910 and ATSah_0_3G25290 and ATSah_0_4G20600 and ATSah_0_4G37200 and ATSah_0_5G62160 and AtCg00510 and AtCg00630 and AtCg01060) or (ATSah_0_CG10640 and ATSah_0_CG10690 and ATSah_0_1G12040 and ATSah_0_1G17180 and ATSah_0_1G37070 and ATSah_0_1G37990 and ATSah_0_1G50100 and ATSah_0_2G46910 and ATSah_0_3G25290 and ATSah_0_4G20600 and ATSah_0_4G37200 and ATSah_0_5G62160 and AtCg00510 and AtCg00630 and AtCg01060) or (ATSah_0_CG10640 and ATSah_0_CG10650 and ATSah_0_1G12040 and ATSah_0_1G17180 and ATSah_0_1G37070 and ATSah_0_1G37990 and ATSah_0_1G50100 and ATSah_0_2G46910 and ATSah_0_3G25290 and ATSah_0_4G20600 and ATSah_0_4G37200 and ATSah_0_5G62160 and AtCg00510 and AtCg00630 and AtCg01060) or (ATSah_0_CG10590 and ATSah_0_CG10680 and ATSah_0_1G12040 and ATSah_0_1G17180 and ATSah_0_1G37070 and ATSah_0_1G37990 and ATSah_0_1G50100 and ATSah_0_2G46910 and ATSah_0_3G25290 and ATSah_0_4G20600 and ATSah_0_4G37200 and ATSah_0_5G62160 and AtCg00510 and AtCg00630 and AtCg01060) or (ATSah_0_CG10580 and ATSah_0_CG10690 and ATSah_0_1G12040 and ATSah_0_1G17180 and ATSah_0_1G37070 and ATSah_0_1G37990 and ATSah_0_1G50100 and ATSah_0_2G46910 and ATSah_0_3G25290 and ATSah_0_4G20600 and ATSah_0_4G37200 and ATSah_0_5G62160 and AtCg00510 and AtCg00630 and AtCg01060) or (ATSah_0_CG10590 and ATSah_0_CG10640 and ATSah_0_1G12040 and ATSah_0_1G17180 and ATSah_0_1G37070 and ATSah_0_1G37990 and ATSah_0_1G50100 and ATSah_0_2G46910 and ATSah_0_3G25290 and ATSah_0_4G20600 and ATSah_0_4G37200 and ATSah_0_5G62160 and AtCg00510 and AtCg00630 and AtCg01060) or (ATSah_0_CG10580 and ATSah_0_CG10650 and ATSah_0_1G12040 and ATSah_0_1G17180 and ATSah_0_1G37070 and ATSah_0_1G37990 and ATSah_0_1G50100 and ATSah_0_2G46910 and ATSah_0_3G25290 and ATSah_0_4G20600 and ATSah_0_4G37200 and ATSah_0_5G62160 and AtCg00510 and AtCg00630 and AtCg01060) or (ATSah_0_CG10510 and ATSah_0_CG10680 and ATSah_0_1G12040 and ATSah_0_1G17180 and ATSah_0_1G37070 and ATSah_0_1G37990 and ATSah_0_1G50100 and ATSah_0_2G46910 and ATSah_0_3G25290 and ATSah_0_4G20600 and ATSah_0_4G37200 and ATSah_0_5G62160 and AtCg00510 and AtCg00630 and AtCg01060) or (ATSah_0_CG10500 and ATSah_0_CG10690 and ATSah_0_1G12040 and ATSah_0_1G17180 and ATSah_0_1G37070 and ATSah_0_1G37990 and ATSah_0_1G50100 and ATSah_0_2G46910 and ATSah_0_3G25290 and ATSah_0_4G20600 and ATSah_0_4G37200 and ATSah_0_5G62160 and AtCg00510 and AtCg00630 and AtCg01060) or (ATSah_0_CG10580 and ATSah_0_CG10590 and ATSah_0_1G12040 and ATSah_0_1G17180 and ATSah_0_1G37070 and ATSah_0_1G37990 and ATSah_0_1G50100 and ATSah_0_2G46910 and ATSah_0_3G25290 and ATSah_0_4G20600 and ATSah_0_4G37200 and ATSah_0_5G62160 and AtCg00510 and AtCg00630 and AtCg01060) or (ATSah_0_CG10510 and ATSah_0_CG10640 and ATSah_0_1G12040 and ATSah_0_1G17180 and ATSah_0_1G37070 and ATSah_0_1G37990 and ATSah_0_1G50100 and ATSah_0_2G46910 and ATSah_0_3G25290 and ATSah_0_4G20600 and ATSah_0_4G37200 and ATSah_0_5G62160 and AtCg00510 and AtCg00630 and AtCg01060) or (ATSah_0_CG10500 and ATSah_0_CG10650 and ATSah_0_1G12040 and ATSah_0_1G17180 and ATSah_0_1G37070 and ATSah_0_1G37990 and ATSah_0_1G50100 and ATSah_0_2G46910 and ATSah_0_3G25290 and ATSah_0_4G20600 and ATSah_0_4G37200 and ATSah_0_5G62160 and AtCg00510 and AtCg00630 and AtCg01060) or (ATSah_0_CG10510 and ATSah_0_CG10580 and ATSah_0_1G12040 and ATSah_0_1G17180 and ATSah_0_1G37070 and ATSah_0_1G37990 and ATSah_0_1G50100 and ATSah_0_2G46910 and ATSah_0_3G25290 and ATSah_0_4G20600 and ATSah_0_4G37200 and ATSah_0_5G62160 and AtCg00510 and AtCg00630 and AtCg01060) or (ATSah_0_CG10500 and ATSah_0_CG10590 and ATSah_0_1G12040 and ATSah_0_1G17180 and ATSah_0_1G37070 and ATSah_0_1G37990 and ATSah_0_1G50100 and ATSah_0_2G46910 and ATSah_0_3G25290 and ATSah_0_4G20600 and ATSah_0_4G37200 and ATSah_0_5G62160 and AtCg00510 and AtCg00630 and AtCg01060) or (ATSah_0_CG10500 and ATSah_0_CG10510 and ATSah_0_1G12040 and ATSah_0_1G17180 and ATSah_0_1G37070 and ATSah_0_1G37990 and ATSah_0_1G50100 and ATSah_0_2G46910 and ATSah_0_3G25290 and ATSah_0_4G20600 and ATSah_0_4G37200 and ATSah_0_5G62160 and AtCg00510 and AtCg00630 and AtCg01060) or (ATSah_0_CG10220 and ATSah_0_CG10690 and ATSah_0_1G12040 and ATSah_0_1G17180 and ATSah_0_1G37070 and ATSah_0_1G37990 and ATSah_0_1G50100 and ATSah_0_2G46910 and ATSah_0_3G25290 and ATSah_0_4G20600 and ATSah_0_4G37200 and ATSah_0_5G62160 and AtCg00510 and AtCg00630 and AtCg01060) or (ATSah_0_CG10220 and ATSah_0_CG10650 and ATSah_0_1G12040 and ATSah_0_1G17180 and ATSah_0_1G37070 and ATSah_0_1G37990 and ATSah_0_1G50100 and ATSah_0_2G46910 and ATSah_0_3G25290 and ATSah_0_4G20600 and ATSah_0_4G37200 and ATSah_0_5G62160 and AtCg00510 and AtCg00630 and AtCg01060) or (ATSah_0_CG10220 and ATSah_0_CG10590 and ATSah_0_1G12040 and ATSah_0_1G17180 and ATSah_0_1G37070 and ATSah_0_1G37990 and ATSah_0_1G50100 and ATSah_0_2G46910 and ATSah_0_3G25290 and ATSah_0_4G20600 and ATSah_0_4G37200 and ATSah_0_5G62160 and AtCg00510 and AtCg00630 and AtCg01060) or (ATSah_0_CG10220 and ATSah_0_CG10510 and ATSah_0_1G12040 and ATSah_0_1G17180 and ATSah_0_1G37070 and ATSah_0_1G37990 and ATSah_0_1G50100 and ATSah_0_2G46910 and ATSah_0_3G25290 and ATSah_0_4G20600 and ATSah_0_4G37200 and ATSah_0_5G62160 and AtCg00510 and AtCg00630 and AtCg01060) or (ATSah_0_CG10680 and ATSah_0_CG10690 and ATSah_0_1G17180 and ATSah_0_1G37070 and ATSah_0_1G37990 and ATSah_0_1G47530 and ATSah_0_1G50100 and ATSah_0_2G21460 and ATSah_0_2G46910 and ATSah_0_4G13720 and ATSah_0_4G20600 and ATSah_0_5G62160 and AtCg00510 and AtCg00630 and AtCg01060) or (ATSah_0_CG10650 and ATSah_0_CG10680 and ATSah_0_1G17180 and ATSah_0_1G37070 and ATSah_0_1G37990 and ATSah_0_1G47530 and ATSah_0_1G50100 and ATSah_0_2G21460 and ATSah_0_2G46910 and ATSah_0_4G13720 and ATSah_0_4G20600 and ATSah_0_5G62160 and AtCg00510 and AtCg00630 and AtCg01060) or (ATSah_0_CG10640 and ATSah_0_CG10690 and ATSah_0_1G17180 and ATSah_0_1G37070 and ATSah_0_1G37990 and ATSah_0_1G47530 and ATSah_0_1G50100 and ATSah_0_2G21460 and ATSah_0_2G46910 and ATSah_0_4G13720 and ATSah_0_4G20600 and ATSah_0_5G62160 and AtCg00510 and AtCg00630 and AtCg01060) or (ATSah_0_CG10640 and ATSah_0_CG10650 and ATSah_0_1G17180 and ATSah_0_1G37070 and ATSah_0_1G37990 and ATSah_0_1G47530 and ATSah_0_1G50100 and ATSah_0_2G21460 and ATSah_0_2G46910 and ATSah_0_4G13720 and ATSah_0_4G20600 and ATSah_0_5G62160 and AtCg00510 and AtCg00630 and AtCg01060) or (ATSah_0_CG10590 and ATSah_0_CG10680 and ATSah_0_1G17180 and ATSah_0_1G37070 and ATSah_0_1G37990 and ATSah_0_1G47530 and ATSah_0_1G50100 and ATSah_0_2G21460 and ATSah_0_2G46910 and ATSah_0_4G13720 and ATSah_0_4G20600 and ATSah_0_5G62160 and AtCg00510 and AtCg00630 and AtCg01060) or (ATSah_0_CG10580 and ATSah_0_CG10690 and ATSah_0_1G17180 and ATSah_0_1G37070 and ATSah_0_1G37990 and ATSah_0_1G47530 and ATSah_0_1G50100 and ATSah_0_2G21460 and ATSah_0_2G46910 and ATSah_0_4G13720 and ATSah_0_4G20600 and ATSah_0_5G62160 and AtCg00510 and AtCg00630 and AtCg01060) or (ATSah_0_CG10590 and ATSah_0_CG10640 and ATSah_0_1G17180 and ATSah_0_1G37070 and ATSah_0_1G37990 and ATSah_0_1G47530 and ATSah_0_1G50100 and ATSah_0_2G21460 and ATSah_0_2G46910 and ATSah_0_4G13720 and ATSah_0_4G20600 and ATSah_0_5G62160 and AtCg00510 and AtCg00630 and AtCg01060) or (ATSah_0_CG10580 and ATSah_0_CG10650 and ATSah_0_1G17180 and ATSah_0_1G37070 and ATSah_0_1G37990 and ATSah_0_1G47530 and ATSah_0_1G50100 and ATSah_0_2G21460 and ATSah_0_2G46910 and ATSah_0_4G13720 and ATSah_0_4G20600 and ATSah_0_5G62160 and AtCg00510 and AtCg00630 and AtCg01060) or (ATSah_0_CG10510 and ATSah_0_CG10680 and ATSah_0_1G17180 and ATSah_0_1G37070 and ATSah_0_1G37990 and ATSah_0_1G47530 and ATSah_0_1G50100 and ATSah_0_2G21460 and ATSah_0_2G46910 and ATSah_0_4G13720 and ATSah_0_4G20600 and ATSah_0_5G62160 and AtCg00510 and AtCg00630 and AtCg01060) or (ATSah_0_CG10500 and ATSah_0_CG10690 and ATSah_0_1G17180 and ATSah_0_1G37070 and ATSah_0_1G37990 and ATSah_0_1G47530 and ATSah_0_1G50100 and ATSah_0_2G21460 and ATSah_0_2G46910 and ATSah_0_4G13720 and ATSah_0_4G20600 and ATSah_0_5G62160 and AtCg00510 and AtCg00630 and AtCg01060) or (ATSah_0_CG10580 and ATSah_0_CG10590 and ATSah_0_1G17180 and ATSah_0_1G37070 and ATSah_0_1G37990 and ATSah_0_1G47530 and ATSah_0_1G50100 and ATSah_0_2G21460 and ATSah_0_2G46910 and ATSah_0_4G13720 and ATSah_0_4G20600 and ATSah_0_5G62160 and AtCg00510 and AtCg00630 and AtCg01060) or (ATSah_0_CG10510 and ATSah_0_CG10640 and ATSah_0_1G17180 and ATSah_0_1G37070 and ATSah_0_1G37990 and ATSah_0_1G47530 and ATSah_0_1G50100 and ATSah_0_2G21460 and ATSah_0_2G46910 and ATSah_0_4G13720 and ATSah_0_4G20600 and ATSah_0_5G62160 and AtCg00510 and AtCg00630 and AtCg01060) or (ATSah_0_CG10500 and ATSah_0_CG10650 and ATSah_0_1G17180 and ATSah_0_1G37070 and ATSah_0_1G37990 and ATSah_0_1G47530 and ATSah_0_1G50100 and ATSah_0_2G21460 and ATSah_0_2G46910 and ATSah_0_4G13720 and ATSah_0_4G20600 and ATSah_0_5G62160 and AtCg00510 and AtCg00630 and AtCg01060) or (ATSah_0_CG10510 and ATSah_0_CG10580 and ATSah_0_1G17180 and ATSah_0_1G37070 and ATSah_0_1G37990 and ATSah_0_1G47530 and ATSah_0_1G50100 and ATSah_0_2G21460 and ATSah_0_2G46910 and ATSah_0_4G13720 and ATSah_0_4G20600 and ATSah_0_5G62160 and AtCg00510 and AtCg00630 and AtCg01060) or (ATSah_0_CG10500 and ATSah_0_CG10590 and ATSah_0_1G17180 and ATSah_0_1G37070 and ATSah_0_1G37990 and ATSah_0_1G47530 and ATSah_0_1G50100 and ATSah_0_2G21460 and ATSah_0_2G46910 and ATSah_0_4G13720 and ATSah_0_4G20600 and ATSah_0_5G62160 and AtCg00510 and AtCg00630 and AtCg01060) or (ATSah_0_CG10500 and ATSah_0_CG10510 and ATSah_0_1G17180 and ATSah_0_1G37070 and ATSah_0_1G37990 and ATSah_0_1G47530 and ATSah_0_1G50100 and ATSah_0_2G21460 and ATSah_0_2G46910 and ATSah_0_4G13720 and ATSah_0_4G20600 and ATSah_0_5G62160 and AtCg00510 and AtCg00630 and AtCg01060) or (ATSah_0_CG10220 and ATSah_0_CG10690 and ATSah_0_1G17180 and ATSah_0_1G37070 and ATSah_0_1G37990 and ATSah_0_1G47530 and ATSah_0_1G50100 and ATSah_0_2G21460 and ATSah_0_2G46910 and ATSah_0_4G13720 and ATSah_0_4G20600 and ATSah_0_5G62160 and AtCg00510 and AtCg00630 and AtCg01060) or (ATSah_0_CG10220 and ATSah_0_CG10650 and ATSah_0_1G17180 and ATSah_0_1G37070 and ATSah_0_1G37990 and ATSah_0_1G47530 and ATSah_0_1G50100 and ATSah_0_2G21460 and ATSah_0_2G46910 and ATSah_0_4G13720 and ATSah_0_4G20600 and ATSah_0_5G62160 and AtCg00510 and AtCg00630 and AtCg01060) or (ATSah_0_CG10220 and ATSah_0_CG10590 and ATSah_0_1G17180 and ATSah_0_1G37070 and ATSah_0_1G37990 and ATSah_0_1G47530 and ATSah_0_1G50100 and ATSah_0_2G21460 and ATSah_0_2G46910 and ATSah_0_4G13720 and ATSah_0_4G20600 and ATSah_0_5G62160 and AtCg00510 and AtCg00630 and AtCg01060) or (ATSah_0_CG10220 and ATSah_0_CG10510 and ATSah_0_1G17180 and ATSah_0_1G37070 and ATSah_0_1G37990 and ATSah_0_1G47530 and ATSah_0_1G50100 and ATSah_0_2G21460 and ATSah_0_2G46910 and ATSah_0_4G13720 and ATSah_0_4G20600 and ATSah_0_5G62160 and AtCg00510 and AtCg00630 and AtCg01060) or (ATSah_0_CG10680 and ATSah_0_CG10690 and ATSah_0_1G12040 and ATSah_0_1G17180 and ATSah_0_1G37070 and ATSah_0_1G37990 and ATSah_0_1G47530 and ATSah_0_1G50100 and ATSah_0_2G46910 and ATSah_0_4G20600 and ATSah_0_4G37200 and ATSah_0_5G62160 and AtCg00510 and AtCg00630 and AtCg01060) or (ATSah_0_CG10650 and ATSah_0_CG10680 and ATSah_0_1G12040 and ATSah_0_1G17180 and ATSah_0_1G37070 and ATSah_0_1G37990 and ATSah_0_1G47530 and ATSah_0_1G50100 and ATSah_0_2G46910 and ATSah_0_4G20600 and ATSah_0_4G37200 and ATSah_0_5G62160 and AtCg00510 and AtCg00630 and AtCg01060) or (ATSah_0_CG10640 and ATSah_0_CG10690 and ATSah_0_1G12040 and ATSah_0_1G17180 and ATSah_0_1G37070 and ATSah_0_1G37990 and ATSah_0_1G47530 and ATSah_0_1G50100 and ATSah_0_2G46910 and ATSah_0_4G20600 and ATSah_0_4G37200 and ATSah_0_5G62160 and AtCg00510 and AtCg00630 and AtCg01060) or (ATSah_0_CG10640 and ATSah_0_CG10650 and ATSah_0_1G12040 and ATSah_0_1G17180 and ATSah_0_1G37070 and ATSah_0_1G37990 and ATSah_0_1G47530 and ATSah_0_1G50100 and ATSah_0_2G46910 and ATSah_0_4G20600 and ATSah_0_4G37200 and ATSah_0_5G62160 and AtCg00510 and AtCg00630 and AtCg01060) or (ATSah_0_CG10590 and ATSah_0_CG10680 and ATSah_0_1G12040 and ATSah_0_1G17180 and ATSah_0_1G37070 and ATSah_0_1G37990 and ATSah_0_1G47530 and ATSah_0_1G50100 and ATSah_0_2G46910 and ATSah_0_4G20600 and ATSah_0_4G37200 and ATSah_0_5G62160 and AtCg00510 and AtCg00630 and AtCg01060) or (ATSah_0_CG10580 and ATSah_0_CG10690 and ATSah_0_1G12040 and ATSah_0_1G17180 and ATSah_0_1G37070 and ATSah_0_1G37990 and ATSah_0_1G47530 and ATSah_0_1G50100 and ATSah_0_2G46910 and ATSah_0_4G20600 and ATSah_0_4G37200 and ATSah_0_5G62160 and AtCg00510 and AtCg00630 and AtCg01060) or (ATSah_0_CG10590 and ATSah_0_CG10640 and ATSah_0_1G12040 and ATSah_0_1G17180 and ATSah_0_1G37070 and ATSah_0_1G37990 and